One subsystem of The Consensus Genome-Scale Metabolic Model of Yeast (hongzhonglu/digital_cell_course), a genome-scale metabolic model of Saccharomyces cerevisiae S288C: 108 reactions and 22 genes.

reaction | equation | compartment | EC | gene rule | PMID
alcohol dehydrogenase (glycerol, NADP) | D-glyceraldehyde + H+ + NADPH => glycerol + NADP(+) | cytoplasm | 1.1.1.-, 1.1.1.21 | YPR1 or GRE3 | 12210903
glycerol-3-phosphatase | glycerol 3-phosphate + H2O => glycerol + phosphate | cytoplasm | 3.1.3.21 | GPP2 or GPP1 | -
glycerol-3-phosphate acyltransferase (16:0), ER membrane | 2 H+ + palmitoyl-CoA + glycerol 3-phosphate => CoA + 1-acyl-sn-glycerol 3-phosphate (16:0) | endoplasmic reticulum membrane | 2.3.1.15, 2.3.1.42 | SCT1 or GPT2 | 22345606
1-acyl-sn-glycerol-3-phosphate acyltransferase (1-16:0, 2-16:1), ER membrane | palmitoleoyl-CoA(4-) + 1-acyl-sn-glycerol 3-phosphate (16:0) => CoA + phosphatidate (1-16:0, 2-16:1) | endoplasmic reticulum membrane | 2.3.1.23, 2.3.1.51 | ALE1 | 22345606
1-acyl-sn-glycerol-3-phosphate acyltransferase (1-16:0, 2-18:1), ER membrane | oleoyl-CoA + 1-acyl-sn-glycerol 3-phosphate (16:0) => CoA + phosphatidate (1-16:0, 2-18:1) | endoplasmic reticulum membrane | 2.3.1.23, 2.3.1.51 | SLC1 or ALE1 | 22345606
glycerol-3-phosphate acyltransferase (16:1), ER membrane | 2 H+ + palmitoleoyl-CoA(4-) + glycerol 3-phosphate => CoA + 1-acyl-sn-glycerol 3-phosphate (16:1) | endoplasmic reticulum membrane | 2.3.1.15, 2.3.1.42 | SCT1 or GPT2 | 22345606
1-acyl-sn-glycerol-3-phosphate acyltransferase (1-16:1, 2-16:1), ER membrane | palmitoleoyl-CoA(4-) + 1-acyl-sn-glycerol 3-phosphate (16:1) => CoA + phosphatidate (1-16:1, 2-16:1) | endoplasmic reticulum membrane | 2.3.1.23, 2.3.1.51 | ALE1 | 22345606
PA phosphatase (1-16:1, 2-16:1), ER membrane | H2O + phosphatidate (1-16:1, 2-16:1) => 2 H+ + phosphate + diglyceride (1-16:1, 2-16:1) | endoplasmic reticulum membrane | 3.1.3.4 | PAH1 | 22345606
diacylglycerol acyltransferase (1-16:1, 2-16:1, 3-16:1), ER membrane | palmitoleoyl-CoA(4-) + diglyceride (1-16:1, 2-16:1) => CoA + triglyceride (1-16:1, 2-16:1, 3-16:1) | endoplasmic reticulum membrane | 2.3.1.20, 2.3.1.22, 2.3.1.26 | ARE1 or ARE2 or DGA1 | 22345606
diacylglycerol acyltransferase (1-16:1, 2-16:1, 3-18:0), ER membrane | stearoyl-CoA + diglyceride (1-16:1, 2-16:1) => CoA + triglyceride (1-16:1, 2-16:1, 3-18:0) | endoplasmic reticulum membrane | 2.3.1.20, 2.3.1.22, 2.3.1.26 | ARE1 or ARE2 or DGA1 | 22345606
1-acyl-sn-glycerol-3-phosphate acyltransferase (1-16:1, 2-18:1), ER membrane | oleoyl-CoA + 1-acyl-sn-glycerol 3-phosphate (16:1) => CoA + phosphatidate (1-16:1, 2-18:1) | endoplasmic reticulum membrane | 2.3.1.23, 2.3.1.51 | SLC1 or ALE1 | 22345606
glycerol-3-phosphate acyltransferase (18:0), ER membrane | 2 H+ + stearoyl-CoA + glycerol 3-phosphate => CoA + 1-acyl-sn-glycerol 3-phosphate (18:0) | endoplasmic reticulum membrane | 2.3.1.15, 2.3.1.42 | GPT2 | 22345606
1-acyl-sn-glycerol-3-phosphate acyltransferase (1-18:0, 2-16:1), ER membrane | palmitoleoyl-CoA(4-) + 1-acyl-sn-glycerol 3-phosphate (18:0) => CoA + phosphatidate (1-18:0, 2-16:1) | endoplasmic reticulum membrane | 2.3.1.23, 2.3.1.51 | ALE1 | 22345606
PA phosphatase (1-18:0, 2-16:1), ER membrane | H2O + phosphatidate (1-18:0, 2-16:1) => 2 H+ + phosphate + diglyceride (1-18:0, 2-16:1) | endoplasmic reticulum membrane | 3.1.3.4 | PAH1 | 22345606
1-acyl-sn-glycerol-3-phosphate acyltransferase (1-18:0, 2-18:1), ER membrane | oleoyl-CoA + 1-acyl-sn-glycerol 3-phosphate (18:0) => CoA + phosphatidate (1-18:0, 2-18:1) | endoplasmic reticulum membrane | 2.3.1.23, 2.3.1.51 | SLC1 or ALE1 | 22345606
glycerol-3-phosphate acyltransferase (18:1), ER membrane | 2 H+ + oleoyl-CoA + glycerol 3-phosphate => CoA + 1-acyl-sn-glycerol 3-phosphate (18:1) | endoplasmic reticulum membrane | 2.3.1.15, 2.3.1.42 | GPT2 | 22345606
1-acyl-sn-glycerol-3-phosphate acyltransferase (1-18:1, 2-18:1), ER membrane | oleoyl-CoA + 1-acyl-sn-glycerol 3-phosphate (18:1) => CoA + phosphatidate (1-18:1, 2-18:1) | endoplasmic reticulum membrane | 2.3.1.23, 2.3.1.51 | SLC1 or ALE1 | 22345606
dihydroxyacetone phosphate acyltransferase (16:0), ER membrane | 2 H+ + palmitoyl-CoA + dihydroxyacetone phosphate => CoA + acylglycerone phosphate (16:0) | endoplasmic reticulum membrane | 2.3.1.15, 2.3.1.42 | SCT1 or GPT2 | 22345606
dihydroxyacetone phosphate acyltransferase (16:1), ER membrane | 2 H+ + palmitoleoyl-CoA(4-) + dihydroxyacetone phosphate => CoA + acylglycerone phosphate (16:1) | endoplasmic reticulum membrane | 2.3.1.15, 2.3.1.42 | SCT1 or GPT2 | 22345606
dihydroxyacetone phosphate acyltransferase (18:0), ER membrane | 2 H+ + stearoyl-CoA + dihydroxyacetone phosphate => CoA + acylglycerone phosphate (18:0) | endoplasmic reticulum membrane | 2.3.1.15, 2.3.1.42 | GPT2 | 22345606
dihydroxyacetone phosphate acyltransferase (18:1), ER membrane | 2 H+ + oleoyl-CoA + dihydroxyacetone phosphate => CoA + acylglycerone phosphate (18:1) | endoplasmic reticulum membrane | 2.3.1.15, 2.3.1.42 | GPT2 | 22345606
glycerol-3-phosphate acyltransferase (16:0), lipid particle | glycerol 3-phosphate [lipid particle] + 2 H+ [endoplasmic reticulum membrane] + palmitoyl-CoA [lipid particle] => CoA [lipid particle] + 1-acyl-sn-glycerol 3-phosphate (16:0) [lipid particle] | several | 2.3.1.15, 2.3.1.42 | GPT2 | 22345606
1-acyl-sn-glycerol-3-phosphate acyltransferase (1-16:0, 2-18:1), lipid particle | oleoyl-CoA + 1-acyl-sn-glycerol 3-phosphate (16:0) => CoA + phosphatidate (1-16:0, 2-18:1) | lipid particle | 2.3.1.51, 3.1.1.3 | SLC1 or TGL4 or TGL5 | 22345606
glycerol-3-phosphate acyltransferase (16:1), lipid particle | glycerol 3-phosphate [lipid particle] + 2 H+ [endoplasmic reticulum membrane] + palmitoleoyl-CoA(4-) [lipid particle] => CoA [lipid particle] + 1-acyl-sn-glycerol 3-phosphate (16:1) [lipid particle] | several | 2.3.1.15, 2.3.1.42 | GPT2 | 22345606
1-acyl-sn-glycerol-3-phosphate acyltransferase (1-16:1, 2-18:1), lipid particle | oleoyl-CoA + 1-acyl-sn-glycerol 3-phosphate (16:1) => CoA + phosphatidate (1-16:1, 2-18:1) | lipid particle | 2.3.1.51, 3.1.1.3 | SLC1 or TGL4 or TGL5 | 22345606
glycerol-3-phosphate acyltransferase (18:0), lipid particle | glycerol 3-phosphate [lipid particle] + 2 H+ [endoplasmic reticulum membrane] + stearoyl-CoA [lipid particle] => CoA [lipid particle] + 1-acyl-sn-glycerol 3-phosphate (18:0) [lipid particle] | several | 2.3.1.15, 2.3.1.42 | GPT2 | 22345606
1-acyl-sn-glycerol-3-phosphate acyltransferase (1-18:0, 2-18:1), lipid particle | oleoyl-CoA + 1-acyl-sn-glycerol 3-phosphate (18:0) => CoA + phosphatidate (1-18:0, 2-18:1) | lipid particle | 2.3.1.51, 3.1.1.3 | SLC1 or TGL4 or TGL5 | 22345606
glycerol-3-phosphate acyltransferase (18:1), lipid particle | glycerol 3-phosphate [lipid particle] + 2 H+ [endoplasmic reticulum membrane] + oleoyl-CoA [lipid particle] => CoA [lipid particle] + 1-acyl-sn-glycerol 3-phosphate (18:1) [lipid particle] | several | 2.3.1.15, 2.3.1.42 | GPT2 | 22345606
1-acyl-sn-glycerol-3-phosphate acyltransferase (1-18:1, 2-18:1), lipid particle | oleoyl-CoA + 1-acyl-sn-glycerol 3-phosphate (18:1) => CoA + phosphatidate (1-18:1, 2-18:1) | lipid particle | 2.3.1.51, 3.1.1.3 | SLC1 or TGL4 or TGL5 | 22345606
dihydroxyacetone phosphate acyltransferase (16:0), lipid particle | dihydroxyacetone phosphate + 2 H+ + palmitoyl-CoA => CoA + acylglycerone phosphate (16:0) | lipid particle | 2.3.1.15, 2.3.1.42 | GPT2 | 22345606
dihydroxyacetone phosphate acyltransferase (16:1), lipid particle | dihydroxyacetone phosphate + 2 H+ + palmitoleoyl-CoA(4-) => CoA + acylglycerone phosphate (16:1) | lipid particle | 2.3.1.15, 2.3.1.42 | GPT2 | 22345606
dihydroxyacetone phosphate acyltransferase (18:0), lipid particle | dihydroxyacetone phosphate + 2 H+ + stearoyl-CoA => CoA + acylglycerone phosphate (18:0) | lipid particle | 2.3.1.15, 2.3.1.42 | GPT2 | 22345606
dihydroxyacetone phosphate acyltransferase (18:1), lipid particle | dihydroxyacetone phosphate + 2 H+ + oleoyl-CoA => CoA + acylglycerone phosphate (18:1) | lipid particle | 2.3.1.15, 2.3.1.42 | GPT2 | 22345606
PE (1-18:1, 2-18:1) diacylglycerol (1-16:0, 2-16:1) acyltransferase, ER membrane | diglyceride (1-16:0, 2-16:1) + phosphatidylethanolamine (1-18:1, 2-18:1) <=> triglyceride (1-16:0, 2-16:1, 3-18:1) + 1-acylglycerophosphoethanolamine (18:1) | endoplasmic reticulum membrane | 2.3.1.158 | LRO1 | 22345606
PC (1-18:0, 2-18:1) diacylglycerol (1-16:0, 2-16:1) acyltransferase, ER membrane | diglyceride (1-16:0, 2-16:1) + phosphatidylcholine (1-18:0, 2-18:1) <=> triglyceride (1-16:0, 2-16:1, 3-18:1) + 1-acylglycerophosphocholine (18:0) | endoplasmic reticulum membrane | 2.3.1.158 | LRO1 | 22345606
PC (1-18:1, 2-16:1) diacylglycerol (1-16:0, 2-18:1) acyltransferase, ER membrane | diglyceride (1-16:0, 2-18:1) + phosphatidylcholine (1-18:1, 2-16:1) <=> triglyceride (1-16:0, 2-18:1, 3-16:1) + 1-acylglycerophosphocholine (18:1) | endoplasmic reticulum membrane | 2.3.1.158 | LRO1 | 22345606
TAG lipase (1-16:0, 2-16:1, 3-16:0), lipid particle | triglyceride (1-16:0, 2-16:1, 3-16:0) + H2O => H+ + palmitate + diglyceride (1-16:0, 2-16:1) | lipid particle | 3.1.1.-, 3.1.1.3 | LDH1 or TGL4 or TGL3 or TGL5 or ATG15 | 22345606
TAG lipase (1-16:0, 2-16:1, 3-16:1), lipid particle | triglyceride (1-16:0, 2-16:1, 3-16:1) + H2O => H+ + palmitoleate + diglyceride (1-16:0, 2-16:1) | lipid particle | 3.1.1.-, 3.1.1.3 | LDH1 or TGL4 or TGL3 or TGL5 | 22345606
TAG lipase (1-16:0, 2-16:1, 3-18:0), lipid particle | triglyceride (1-16:0, 2-16:1, 3-18:0) + H2O => H+ + stearate + diglyceride (1-16:0, 2-16:1) | lipid particle | 3.1.1.-, 3.1.1.3 | LDH1 or TGL4 or TGL3 or TGL5 | 22345606
TAG lipase (1-16:0, 2-16:1, 3-18:1), lipid particle | triglyceride (1-16:0, 2-16:1, 3-18:1) + H2O => H+ + oleate + diglyceride (1-16:0, 2-16:1) | lipid particle | 3.1.1.-, 3.1.1.3 | LDH1 or TGL4 or TGL3 or TGL5 | 22345606
TAG lipase (1-16:1, 2-16:1, 3-16:0), lipid particle | triglyceride (1-16:1, 2-16:1, 3-16:0) + H2O => H+ + palmitate + diglyceride (1-16:1, 2-16:1) | lipid particle | 3.1.1.-, 3.1.1.3 | LDH1 or TGL4 or TGL3 or TGL5 | 22345606
TAG lipase (1-16:1, 2-16:1, 3-16:1), lipid particle | triglyceride (1-16:1, 2-16:1, 3-16:1) + H2O => H+ + palmitoleate + diglyceride (1-16:1, 2-16:1) | lipid particle | 3.1.1.-, 3.1.1.3 | LDH1 or TGL4 or TGL3 or TGL5 | 22345606
TAG lipase (1-16:1, 2-16:1, 3-18:0), lipid particle | triglyceride (1-16:1, 2-16:1, 3-18:0) + H2O => H+ + stearate + diglyceride (1-16:1, 2-16:1) | lipid particle | 3.1.1.-, 3.1.1.3 | LDH1 or TGL4 or TGL3 or TGL5 | 22345606
TAG lipase (1-16:1, 2-16:1, 3-18:1), lipid particle | triglyceride (1-16:1, 2-16:1, 3-18:1) + H2O => H+ + oleate + diglyceride (1-16:1, 2-16:1) | lipid particle | 3.1.1.-, 3.1.1.3 | LDH1 or TGL4 or TGL3 or TGL5 | 22345606
TAG lipase (1-18:0, 2-16:1, 3-16:0), lipid particle | triglyceride (1-18:0, 2-16:1, 3-16:0) + H2O => H+ + palmitate + diglyceride (1-18:0, 2-16:1) | lipid particle | 3.1.1.-, 3.1.1.3 | LDH1 or TGL4 or TGL3 or TGL5 | 22345606
TAG lipase (1-18:0, 2-16:1, 3-16:1), lipid particle | triglyceride (1-18:0, 2-16:1, 3-16:1) + H2O => H+ + palmitoleate + diglyceride (1-18:0, 2-16:1) | lipid particle | 3.1.1.-, 3.1.1.3 | LDH1 or TGL4 or TGL3 or TGL5 | 22345606
TAG lipase (1-18:0, 2-16:1, 3-18:0), lipid particle | triglyceride (1-18:0, 2-16:1, 3-18:0) + H2O => H+ + stearate + diglyceride (1-18:0, 2-16:1) | lipid particle | 3.1.1.-, 3.1.1.3 | LDH1 or TGL4 or TGL3 or TGL5 | 22345606
TAG lipase (1-18:0, 2-16:1, 3-18:1), lipid particle | triglyceride (1-18:0, 2-16:1, 3-18:1) + H2O => H+ + oleate + diglyceride (1-18:0, 2-16:1) | lipid particle | 3.1.1.-, 3.1.1.3 | LDH1 or TGL4 or TGL3 or TGL5 | 22345606
TAG lipase (1-18:1, 2-16:1, 3-16:0), lipid particle | triglyceride (1-18:1, 2-16:1, 3-16:0) + H2O => H+ + palmitate + diglyceride (1-18:1, 2-16:1) | lipid particle | 3.1.1.-, 3.1.1.3 | LDH1 or TGL4 or TGL3 or TGL5 | 22345606
TAG lipase (1-18:1, 2-16:1, 3-16:1), lipid particle | triglyceride (1-18:1, 2-16:1, 3-16:1) + H2O => H+ + palmitoleate + diglyceride (1-18:1, 2-16:1) | lipid particle | 3.1.1.-, 3.1.1.3 | LDH1 or TGL4 or TGL3 or TGL5 | 22345606
TAG lipase (1-18:1, 2-16:1, 3-18:0), lipid particle | triglyceride (1-18:1, 2-16:1, 3-18:0) + H2O => H+ + stearate + diglyceride (1-18:1, 2-16:1) | lipid particle | 3.1.1.-, 3.1.1.3 | LDH1 or TGL4 or TGL3 or TGL5 | 22345606
TAG lipase (1-18:1, 2-16:1, 3-18:1), lipid particle | triglyceride (1-18:1, 2-16:1, 3-18:1) + H2O => H+ + oleate + diglyceride (1-18:1, 2-16:1) | lipid particle | 3.1.1.-, 3.1.1.3 | LDH1 or TGL4 or TGL3 or TGL5 | 22345606
TAG lipase (1-16:0, 2-18:1, 3-16:0), lipid particle | triglyceride (1-16:0, 2-18:1, 3-16:0) + H2O => H+ + palmitate + diglyceride (1-16:0, 2-18:1) | lipid particle | 3.1.1.-, 3.1.1.3 | LDH1 or TGL4 or TGL3 or TGL5 | 22345606
TAG lipase (1-16:0, 2-18:1, 3-16:1), lipid particle | triglyceride (1-16:0, 2-18:1, 3-16:1) + H2O => H+ + palmitoleate + diglyceride (1-16:0, 2-18:1) | lipid particle | 3.1.1.-, 3.1.1.3 | LDH1 or TGL4 or TGL3 or TGL5 | 22345606
TAG lipase (1-16:0, 2-18:1, 3-18:0), lipid particle | triglyceride (1-16:0, 2-18:1, 3-18:0) + H2O => H+ + stearate + diglyceride (1-16:0, 2-18:1) | lipid particle | 3.1.1.-, 3.1.1.3 | LDH1 or TGL4 or TGL3 or TGL5 | 22345606
TAG lipase (1-16:0, 2-18:1, 3-18:1), lipid particle | triglyceride (1-16:0, 2-18:1, 3-18:1) + H2O => H+ + oleate + diglyceride (1-16:0, 2-18:1) | lipid particle | 3.1.1.-, 3.1.1.3 | LDH1 or TGL4 or TGL3 or TGL5 | 22345606
TAG lipase (1-16:1, 2-18:1, 3-16:0), lipid particle | triglyceride (1-16:1, 2-18:1, 3-16:0) + H2O => H+ + palmitate + diglyceride (1-16:1, 2-18:1) | lipid particle | 3.1.1.-, 3.1.1.3 | LDH1 or TGL4 or TGL3 or TGL5 | 22345606
TAG lipase (1-16:1, 2-18:1, 3-16:1), lipid particle | triglyceride (1-16:1, 2-18:1, 3-16:1) + H2O => H+ + palmitoleate + diglyceride (1-16:1, 2-18:1) | lipid particle | 3.1.1.-, 3.1.1.3 | LDH1 or TGL4 or TGL3 or TGL5 | 22345606
TAG lipase (1-16:1, 2-18:1, 3-18:0), lipid particle | triglyceride (1-16:1, 2-18:1, 3-18:0) + H2O => H+ + stearate + diglyceride (1-16:1, 2-18:1) | lipid particle | 3.1.1.-, 3.1.1.3 | LDH1 or TGL4 or TGL3 or TGL5 | 22345606
TAG lipase (1-16:1, 2-18:1, 3-18:1), lipid particle | triglyceride (1-16:1, 2-18:1, 3-18:1) + H2O => H+ + oleate + diglyceride (1-16:1, 2-18:1) | lipid particle | 3.1.1.-, 3.1.1.3 | LDH1 or TGL4 or TGL3 or TGL5 | 22345606
TAG lipase (1-18:0, 2-18:1, 3-16:0), lipid particle | triglyceride (1-18:0, 2-18:1, 3-16:0) + H2O => H+ + palmitate + diglyceride (1-18:0, 2-18:1) | lipid particle | 3.1.1.-, 3.1.1.3 | LDH1 or TGL4 or TGL3 or TGL5 | 22345606
TAG lipase (1-18:0, 2-18:1, 3-16:1), lipid particle | triglyceride (1-18:0, 2-18:1, 3-16:1) + H2O => H+ + palmitoleate + diglyceride (1-18:0, 2-18:1) | lipid particle | 3.1.1.-, 3.1.1.3 | LDH1 or TGL4 or TGL3 or TGL5 | 22345606
TAG lipase (1-18:0, 2-18:1, 3-18:0), lipid particle | triglyceride (1-18:0, 2-18:1, 3-18:0) + H2O => H+ + stearate + diglyceride (1-18:0, 2-18:1) | lipid particle | 3.1.1.-, 3.1.1.3 | LDH1 or TGL4 or TGL3 or TGL5 | 22345606
TAG lipase (1-18:0, 2-18:1, 3-18:1), lipid particle | triglyceride (1-18:0, 2-18:1, 3-18:1) + H2O => H+ + oleate + diglyceride (1-18:0, 2-18:1) | lipid particle | 3.1.1.-, 3.1.1.3 | LDH1 or TGL4 or TGL3 or TGL5 | 22345606
TAG lipase (1-18:1, 2-18:1, 3-16:0), lipid particle | triglyceride (1-18:1, 2-18:1, 3-16:0) + H2O => H+ + palmitate + diglyceride (1-18:1, 2-18:1) | lipid particle | 3.1.1.-, 3.1.1.3 | LDH1 or TGL4 or TGL3 or TGL5 | 22345606
TAG lipase (1-18:1, 2-18:1, 3-16:1), lipid particle | triglyceride (1-18:1, 2-18:1, 3-16:1) + H2O => H+ + palmitoleate + diglyceride (1-18:1, 2-18:1) | lipid particle | 3.1.1.-, 3.1.1.3 | LDH1 or TGL4 or TGL3 or TGL5 | 22345606
TAG lipase (1-18:1, 2-18:1, 3-18:0), lipid particle | triglyceride (1-18:1, 2-18:1, 3-18:0) + H2O => H+ + stearate + diglyceride (1-18:1, 2-18:1) | lipid particle | 3.1.1.-, 3.1.1.3 | LDH1 or TGL4 or TGL3 or TGL5 | 22345606
TAG lipase (1-18:1, 2-18:1, 3-18:1), lipid particle | triglyceride (1-18:1, 2-18:1, 3-18:1) + H2O => H+ + oleate + diglyceride (1-18:1, 2-18:1) | lipid particle | 3.1.1.-, 3.1.1.3 | LDH1 or TGL4 or TGL3 or TGL5 | 22345606
DAG lipase (1-16:0, 2-18:1), mitochondrion | H2O + diglyceride (1-16:0, 2-18:1) => H+ + 1-monoglyceride (16:0) + oleate | mitochondrion | 3.1.1.3 | TGL2 | 22345606
DAG lipase (1-16:1, 2-18:1), mitochondrion | H2O + diglyceride (1-16:1, 2-18:1) => H+ + oleate + 1-monoglyceride (16:1) | mitochondrion | 3.1.1.3 | TGL2 | 22345606
DAG lipase (1-18:0, 2-18:1), mitochondrion | H2O + diglyceride (1-18:0, 2-18:1) => H+ + oleate + 1-monoglyceride (18:0) | mitochondrion | 3.1.1.3 | TGL2 | 22345606
DAG lipase (1-18:1, 2-18:1), mitochondrion | H2O + diglyceride (1-18:1, 2-18:1) => H+ + oleate + 1-monoglyceride (18:1) | mitochondrion | 3.1.1.3 | TGL2 | 22345606
PC phospholipase A2 (1-16:0, 2-16:1), lipid particle | H2O + phosphatidylcholine (1-16:0, 2-16:1) => H+ + palmitoleate + 1-acylglycerophosphocholine (16:0) | lipid particle | 3.1.1.3 | TGL4 | 22345606
PC phospholipase A2 (1-16:1, 2-16:1), lipid particle | H2O + phosphatidylcholine (1-16:1, 2-16:1) => H+ + palmitoleate + 1-acylglycerophosphocholine (16:1) | lipid particle | 3.1.1.3 | TGL4 | 22345606
PC phospholipase A2 (1-18:0, 2-16:1), lipid particle | H2O + phosphatidylcholine (1-18:0, 2-16:1) => H+ + palmitoleate + 1-acylglycerophosphocholine (18:0) | lipid particle | 3.1.1.3 | TGL4 | 22345606
PC phospholipase A2 (1-18:1, 2-16:1), lipid particle | H2O + phosphatidylcholine (1-18:1, 2-16:1) => H+ + palmitoleate + 1-acylglycerophosphocholine (18:1) | lipid particle | 3.1.1.3 | TGL4 | 22345606
PC phospholipase A2 (1-16:0, 2-18:1), lipid particle | H2O + phosphatidylcholine (1-16:0, 2-18:1) => H+ + oleate + 1-acylglycerophosphocholine (16:0) | lipid particle | 3.1.1.3 | TGL4 | 22345606
PC phospholipase A2 (1-16:1, 2-18:1), lipid particle | H2O + phosphatidylcholine (1-16:1, 2-18:1) => H+ + oleate + 1-acylglycerophosphocholine (16:1) | lipid particle | 3.1.1.3 | TGL4 | 22345606
PC phospholipase A2 (1-18:0, 2-18:1), lipid particle | H2O + phosphatidylcholine (1-18:0, 2-18:1) => H+ + oleate + 1-acylglycerophosphocholine (18:0) | lipid particle | 3.1.1.3 | TGL4 | 22345606
PC phospholipase A2 (1-18:1, 2-18:1), lipid particle | H2O + phosphatidylcholine (1-18:1, 2-18:1) => H+ + oleate + 1-acylglycerophosphocholine (18:1) | lipid particle | 3.1.1.3 | TGL4 | 22345606
PE phospholipase A2 (1-16:0, 2-16:1), lipid particle | H2O + phosphatidylethanolamine (1-16:0, 2-16:1) => H+ + palmitoleate + 1-acylglycerophosphoethanolamine (16:0) | lipid particle | 3.1.1.3 | TGL4 | 22345606
PE phospholipase A2 (1-16:1, 2-16:1), lipid particle | H2O + phosphatidylethanolamine (1-16:1, 2-16:1) => H+ + palmitoleate + 1-acylglycerophosphoethanolamine (16:1) | lipid particle | 3.1.1.3 | TGL4 | 22345606
PE phospholipase A2 (1-18:0, 2-16:1), lipid particle | H2O + phosphatidylethanolamine (1-18:0, 2-16:1) => H+ + palmitoleate + 1-acylglycerophosphoethanolamine (18:0) | lipid particle | 3.1.1.3 | TGL4 | 22345606
PE phospholipase A2 (1-18:1, 2-16:1), lipid particle | H2O + phosphatidylethanolamine (1-18:1, 2-16:1) => H+ + palmitoleate + 1-acylglycerophosphoethanolamine (18:1) | lipid particle | 3.1.1.3 | TGL4 | 22345606
PE phospholipase A2 (1-16:0, 2-18:1), lipid particle | H2O + phosphatidylethanolamine (1-16:0, 2-18:1) => H+ + oleate + 1-acylglycerophosphoethanolamine (16:0) | lipid particle | 3.1.1.3 | TGL4 | 22345606
PE phospholipase A2 (1-16:1, 2-18:1), lipid particle | H2O + phosphatidylethanolamine (1-16:1, 2-18:1) => H+ + oleate + 1-acylglycerophosphoethanolamine (16:1) | lipid particle | 3.1.1.3 | TGL4 | 22345606
PE phospholipase A2 (1-18:0, 2-18:1), lipid particle | H2O + phosphatidylethanolamine (1-18:0, 2-18:1) => H+ + oleate + 1-acylglycerophosphoethanolamine (18:0) | lipid particle | 3.1.1.3 | TGL4 | 22345606
PE phospholipase A2 (1-18:1, 2-18:1), lipid particle | H2O + phosphatidylethanolamine (1-18:1, 2-18:1) => H+ + oleate + 1-acylglycerophosphoethanolamine (18:1) | lipid particle | 3.1.1.3 | TGL4 | 22345606
PA kinase (1-16:0, 2-16:1), Golgi membrane | phosphatidate (1-16:0, 2-16:1) + H+ + ATP <=> ADP + 1,2-diacylglycerol 3-diphosphate (1-16:0, 2-16:1) | Golgi membrane | - | - | -
PA kinase (1-16:1, 2-16:1), Golgi membrane | phosphatidate (1-16:1, 2-16:1) + H+ + ATP <=> ADP + 1,2-diacylglycerol 3-diphosphate (1-16:1, 2-16:1) | Golgi membrane | - | - | -
PA kinase (1-18:0, 2-16:1), Golgi membrane | phosphatidate (1-18:0, 2-16:1) + H+ + ATP <=> ADP + 1,2-diacylglycerol 3-diphosphate (1-18:0, 2-16:1) | Golgi membrane | - | - | -
PA kinase (1-18:1, 2-16:1), Golgi membrane | phosphatidate (1-18:1, 2-16:1) + H+ + ATP <=> ADP + 1,2-diacylglycerol 3-diphosphate (1-18:1, 2-16:1) | Golgi membrane | - | - | -
PA kinase (1-16:0, 2-18:1), Golgi membrane | phosphatidate (1-16:0, 2-18:1) + H+ + ATP <=> ADP + 1,2-diacylglycerol 3-diphosphate (1-16:0, 2-18:1) | Golgi membrane | - | - | -
PA kinase (1-16:1, 2-18:1), Golgi membrane | phosphatidate (1-16:1, 2-18:1) + H+ + ATP <=> ADP + 1,2-diacylglycerol 3-diphosphate (1-16:1, 2-18:1) | Golgi membrane | - | - | -
PA kinase (1-18:0, 2-18:1), Golgi membrane | phosphatidate (1-18:0, 2-18:1) + H+ + ATP <=> ADP + 1,2-diacylglycerol 3-diphosphate (1-18:0, 2-18:1) | Golgi membrane | - | - | -
PA kinase (1-18:1, 2-18:1), Golgi membrane | phosphatidate (1-18:1, 2-18:1) + H+ + ATP <=> ADP + 1,2-diacylglycerol 3-diphosphate (1-18:1, 2-18:1) | Golgi membrane | - | - | -
PA kinase (1-16:0, 2-16:1), vacuolar membrane | phosphatidate (1-16:0, 2-16:1) + H+ + ATP <=> ADP + 1,2-diacylglycerol 3-diphosphate (1-16:0, 2-16:1) | vacuolar membrane | - | - | -
PA kinase (1-16:1, 2-16:1), vacuolar membrane | phosphatidate (1-16:1, 2-16:1) + H+ + ATP <=> ADP + 1,2-diacylglycerol 3-diphosphate (1-16:1, 2-16:1) | vacuolar membrane | - | - | -
PA kinase (1-18:0, 2-16:1), vacuolar membrane | phosphatidate (1-18:0, 2-16:1) + H+ + ATP <=> ADP + 1,2-diacylglycerol 3-diphosphate (1-18:0, 2-16:1) | vacuolar membrane | - | - | -
PA kinase (1-18:1, 2-16:1), vacuolar membrane | phosphatidate (1-18:1, 2-16:1) + H+ + ATP <=> ADP + 1,2-diacylglycerol 3-diphosphate (1-18:1, 2-16:1) | vacuolar membrane | - | - | -
PA kinase (1-16:0, 2-18:1), vacuolar membrane | phosphatidate (1-16:0, 2-18:1) + H+ + ATP <=> ADP + 1,2-diacylglycerol 3-diphosphate (1-16:0, 2-18:1) | vacuolar membrane | - | - | -
PA kinase (1-16:1, 2-18:1), vacuolar membrane | phosphatidate (1-16:1, 2-18:1) + H+ + ATP <=> ADP + 1,2-diacylglycerol 3-diphosphate (1-16:1, 2-18:1) | vacuolar membrane | - | - | -
PA kinase (1-18:0, 2-18:1), vacuolar membrane | phosphatidate (1-18:0, 2-18:1) + H+ + ATP <=> ADP + 1,2-diacylglycerol 3-diphosphate (1-18:0, 2-18:1) | vacuolar membrane | - | - | -
PA kinase (1-18:1, 2-18:1), vacuolar membrane | phosphatidate (1-18:1, 2-18:1) + H+ + ATP <=> ADP + 1,2-diacylglycerol 3-diphosphate (1-18:1, 2-18:1) | vacuolar membrane | - | - | -
acyl-CoA:sn-glycerol-3-phosphate 1-O-acyltransferase | Acyl-CoA + 1-acyl-sn-glycerol 3-phosphate <=> CoA + 1,2-diacyl-sn-glycerol 3-phosphate | endoplasmic reticulum | 2.3.1.51 | ICT1 or LOA1 | -
D-Glyceraldehyde:NAD+ oxidoreductase | D-glyceraldehyde + H2O + NAD <=> 2 H+ + NADH + D-Glycerate | cytoplasm | 1.2.1.3 | HFD1 | -
Glycerol-2-phosphate phosphohydrolase | H2O + glycerol 2-phosphate(2-) => glycerol + phosphate | cytoplasm | 3.1.3.19 | - | -
glycerol-1-phosphate phosphohydrolase | H2O + glycerol 1-phosphate => glycerol + phosphate | cytoplasm | - | GPP1 or GPP2 | -

Subsystem: Glycerolipid metabolism